Glycerolipid metabolism - Erwinia pyrifoliae Ep1/96
KEGG pathway epy00561
Organism: Erwinia pyrifoliae Ep1/96 (Prokaryotes > Bacteria > Enterobacteria > Erwinia)
Projected from a reference pathway through KEGG orthologs, so not all of it need apply to this organism.
Class: Metabolism > Lipid metabolism

Reactions:
* sn-Glycerol 3-phosphate => 1-Acyl-sn-glycerol 3-phosphate. sn-Glycerol 3-phosphate + Acyl-CoA <=> 1-Acyl-sn-glycerol 3-phosphate + CoA (R00851, EC 2.3.1.15). Catalysed by glycerol-3-phosphate O-acyltransferase: plsB (EpC_33240).
* 1-Acyl-sn-glycerol 3-phosphate => Phosphatidate. Phosphatidate + CoA <=> 1-Acyl-sn-glycerol 3-phosphate + Acyl-CoA (R02241, EC 2.3.1.51). Catalysed by 1-acyl-sn-glycerol-3-phosphate acyltransferase: plsC (EpC_04460).
* Glycerol => sn-Glycerol 3-phosphate. ATP + Glycerol <=> ADP + sn-Glycerol 3-phosphate (R00847, EC 2.7.1.30). Catalysed by glycerol kinase: glpK (EpC_01340).
* Acyl phosphate + sn-Glycerol 3-phosphate => 1-Acyl-sn-glycerol 3-phosphate. Acyl phosphate + sn-Glycerol 3-phosphate <=> 1-Acyl-sn-glycerol 3-phosphate + Orthophosphate (R12241, EC 2.3.1.275). Catalysed by acyl phosphate:glycerol-3-phosphate acyltransferase: EpC_04230.
* 1,2-Diacyl-sn-glycerol => Phosphatidate. ATP + 1,2-Diacyl-sn-glycerol <=> ADP + Phosphatidate (R02240, EC 2.7.1.107). Catalysed by diacylglycerol kinase (ATP): dgkA (EpC_33230).
* D-Glycerate => 2-Phospho-D-glycerate. D-Glycerate + ATP <=> 2-Phospho-D-glycerate + ADP (R08572, EC 2.7.1.165). Catalysed by glycerate 2-kinase: garK (EpC_28450).
* Glycerol <=> D-Glyceraldehyde. Glycerol + NADP+ <=> D-Glyceraldehyde + NADPH + H+ (R01041, EC 1.1.1.2). Catalysed by alcohol dehydrogenase (NADP+): EpC_32960.
* Acyl-[acyl-carrier protein] => Acyl phosphate. Acyl-[acyl-carrier protein] + Orthophosphate <=> Acyl phosphate + Acyl-carrier protein (R12240, EC 2.3.1.274). Catalysed by phosphate acyltransferase: plsX (EpC_21510).
